727.532 (emmamglass/ProbioticsAndWomensHealth): Valine, leucine and isoleucine degradation
Organism: Haemophilus influenzae
10 reactions and 3 genes.
The model file names no subsystems; reactions are grouped by the subsystem or pathway that their identifiers have in BiGG, VMH, KEGG or MetaCyc, so a group may be only a fragment of its pathway.
Identifiers like hiw:NTHI477_00545 are KEGG genes, often of other species, which seem to stand in for this genome's matching genes.

1. Valine Transaminase (rxn38055_c), EC 2.6.1.42, 2.6.1.6
   2-Oxoglutarate + L-Valine <=> L-Glutamate + 3-Methyl-2-oxobutanoate  (cytosol)
   Genes: hiw:NTHI477_00545

2. Isoleucine Transaminase (rxn38053_c), EC 2.6.1.42
   L-Isoleucine + 2-Oxoglutarate <=> L-Glutamate + 3MOP  (cytosol)
   Genes: hiw:NTHI477_00545

3. BRANCHED-CHAINAMINOTRANSFERLEU-RXN (rxn38054_c), EC 2.6.1.42, 2.6.1.6, 2.6.1.67
   L-Leucine + 2-Oxoglutarate <=> 4MOP + L-Glutamate  (cytosol)
   Genes: hiw:NTHI477_00545

4. 3-methyl-2-oxobutanoate dehydrogenase, 4-Methyl-2-oxopentanoate transforming (rxn35554_c), EC 1.2.4.4
   TPP + H+ + 4MOP <=> 3-Methyl-1-hydroxybutyl-TPP + CO2  (cytosol)
   Genes: phm:PSMK_10410

5. 3-methyl-2-oxobutanoate dehydrogenase, 3-Methyl-2-oxopentanoate transforming (rxn35553_c), EC 1.2.4.4
   TPP + H+ + 3MOP <=> 2-Methyl-1-hydroxybutyl-TPP + CO2  (cytosol)
   Genes: phm:PSMK_10410

6. 3-methyl-2-oxobutanoate dehydrogenase (rxn35549_c), EC 1.2.4.4
   TPP + H+ + 3-Methyl-2-oxobutanoate <=> CO2 + 2-Methyl-1-hydroxypropyl-TPP  (cytosol)
   Genes: phm:PSMK_10410

7. 3-methyl-2-oxobutanoate dehydrogenase, 2-Methyl-1-hydroxypropyl-ThPP transforming (rxn35551_c), EC 1.2.4.4
   2-Methyl-1-hydroxypropyl-TPP + Lipoamide <=> TPP + S-(2-Methylpropionyl)-dihydrolipoamide  (cytosol)
   Genes: phm:PSMK_10410

8. (S)-3-Hydroxyisobutyryl-CoA hydro-lyase (rxn02949_c), EC 4.2.1.17
   Methacrylyl-CoA + H2O <=> (S)-3-Hydroxyisobutyryl-CoA  (cytosol)
   Genes: dex:HWD60_13890

9. Enoyl-Coa Hydratase, 3-Hydroxyisovaleryl-Coa Forming (rxn35541_c), EC 4.2.1.17
   Dimethylacryloyl-CoA + H2O <=> 3-Hydroxyisovaleryl-CoA  (cytosol)
   Genes: dex:HWD60_13890

10. Unsaturated Acyl-Coa Hydratase (rxn37861_c), EC 4.2.1.17
   2-methyl-3-hydroxy-butyryl-CoA <=> Tiglyl-CoA + H2O  (cytosol)
   Genes: dex:HWD60_13890